Transport in an organism or community that the file does not name (part 5 of 6)
Subsystem of yeastGEM (demilappa/WorkshopTest1), a genome-scale metabolic model of an organism or community that the file does not name. It holds 1071 reactions and 204 genes.
The model file names no subsystems; reactions are grouped by the subsystem or pathway that their identifiers have in BiGG, VMH, KEGG or MetaCyc, so a group may be only a fragment of its pathway.

749. 1-phosphatidyl-1D-myo-inositol 4,5-bisphosphate (1-18:0, 2-16:1) transport, nucleus-cytoplasm (r_3634)
   1-phosphatidyl-1D-myo-inositol 4,5-bisphosphate (1-18:0, 2-16:1) [nucleus] ⇌ 1-phosphatidyl-1D-myo-inositol 4,5-bisphosphate (1-18:0, 2-16:1) [cytoplasm]

750. 1-phosphatidyl-1D-myo-inositol 4,5-bisphosphate (1-18:1, 2-16:1) transport, cell envelope-cytoplasm (r_3619)
   1-phosphatidyl-1D-myo-inositol 4,5-bisphosphate (1-18:1, 2-16:1) [cell envelope] ⇌ 1-phosphatidyl-1D-myo-inositol 4,5-bisphosphate (1-18:1, 2-16:1) [cytoplasm]

751. 1-phosphatidyl-1D-myo-inositol 4,5-bisphosphate (1-18:1, 2-16:1) transport, nucleus-cytoplasm (r_3635)
   1-phosphatidyl-1D-myo-inositol 4,5-bisphosphate (1-18:1, 2-16:1) [nucleus] ⇌ 1-phosphatidyl-1D-myo-inositol 4,5-bisphosphate (1-18:1, 2-16:1) [cytoplasm]

752. 1-phosphatidyl-1D-myo-inositol 4,5-bisphosphate (1-16:0, 2-18:1) transport, cell envelope-cytoplasm (r_3620)
   1-phosphatidyl-1D-myo-inositol 4,5-bisphosphate (1-16:0, 2-18:1) [cell envelope] ⇌ 1-phosphatidyl-1D-myo-inositol 4,5-bisphosphate (1-16:0, 2-18:1) [cytoplasm]

753. 1-phosphatidyl-1D-myo-inositol 4,5-bisphosphate (1-16:0, 2-18:1) transport, nucleus-cytoplasm (r_3636)
   1-phosphatidyl-1D-myo-inositol 4,5-bisphosphate (1-16:0, 2-18:1) [nucleus] ⇌ 1-phosphatidyl-1D-myo-inositol 4,5-bisphosphate (1-16:0, 2-18:1) [cytoplasm]

754. 1-phosphatidyl-1D-myo-inositol 4,5-bisphosphate (1-16:1, 2-18:1) transport, cell envelope-cytoplasm (r_3621)
   1-phosphatidyl-1D-myo-inositol 4,5-bisphosphate (1-16:1, 2-18:1) [cell envelope] ⇌ 1-phosphatidyl-1D-myo-inositol 4,5-bisphosphate (1-16:1, 2-18:1) [cytoplasm]

755. 1-phosphatidyl-1D-myo-inositol 4,5-bisphosphate (1-16:1, 2-18:1) transport, nucleus-cytoplasm (r_3637)
   1-phosphatidyl-1D-myo-inositol 4,5-bisphosphate (1-16:1, 2-18:1) [nucleus] ⇌ 1-phosphatidyl-1D-myo-inositol 4,5-bisphosphate (1-16:1, 2-18:1) [cytoplasm]

756. 1-phosphatidyl-1D-myo-inositol 4,5-bisphosphate (1-18:0, 2-18:1) transport, cell envelope-cytoplasm (r_3622)
   1-phosphatidyl-1D-myo-inositol 4,5-bisphosphate (1-18:0, 2-18:1) [cell envelope] ⇌ 1-phosphatidyl-1D-myo-inositol 4,5-bisphosphate (1-18:0, 2-18:1) [cytoplasm]

757. 1-phosphatidyl-1D-myo-inositol 4,5-bisphosphate (1-18:0, 2-18:1) transport, nucleus-cytoplasm (r_3638)
   1-phosphatidyl-1D-myo-inositol 4,5-bisphosphate (1-18:0, 2-18:1) [nucleus] ⇌ 1-phosphatidyl-1D-myo-inositol 4,5-bisphosphate (1-18:0, 2-18:1) [cytoplasm]

758. 1-phosphatidyl-1D-myo-inositol 4,5-bisphosphate (1-18:1, 2-18:1) transport, cell envelope-cytoplasm (r_3623)
   1-phosphatidyl-1D-myo-inositol 4,5-bisphosphate (1-18:1, 2-18:1) [cell envelope] ⇌ 1-phosphatidyl-1D-myo-inositol 4,5-bisphosphate (1-18:1, 2-18:1) [cytoplasm]

759. 1-phosphatidyl-1D-myo-inositol 4,5-bisphosphate (1-18:1, 2-18:1) transport, nucleus-cytoplasm (r_3639)
   1-phosphatidyl-1D-myo-inositol 4,5-bisphosphate (1-18:1, 2-18:1) [nucleus] ⇌ 1-phosphatidyl-1D-myo-inositol 4,5-bisphosphate (1-18:1, 2-18:1) [cytoplasm]

760. 1-phosphatidyl-1D-myo-inositol 4-phosphate (1-16:0, 2-16:1) transport, cell envelope-cytoplasm (r_3624)
   1-phosphatidyl-1D-myo-inositol 4-phosphate (1-16:0, 2-16:1) [cell envelope] ⇌ 1-phosphatidyl-1D-myo-inositol 4-phosphate (1-16:0, 2-16:1) [cytoplasm]

761. 1-phosphatidyl-1D-myo-inositol 4-phosphate (1-16:1, 2-16:1) transport, cell envelope-cytoplasm (r_3625)
   1-phosphatidyl-1D-myo-inositol 4-phosphate (1-16:1, 2-16:1) [cell envelope] ⇌ 1-phosphatidyl-1D-myo-inositol 4-phosphate (1-16:1, 2-16:1) [cytoplasm]

762. 1-phosphatidyl-1D-myo-inositol 4-phosphate (1-18:0, 2-16:1) transport, cell envelope-cytoplasm (r_3626)
   1-phosphatidyl-1D-myo-inositol 4-phosphate (1-18:0, 2-16:1) [cell envelope] ⇌ 1-phosphatidyl-1D-myo-inositol 4-phosphate (1-18:0, 2-16:1) [cytoplasm]

763. 1-phosphatidyl-1D-myo-inositol 4-phosphate (1-18:1, 2-16:1) transport, cell envelope-cytoplasm (r_3627)
   1-phosphatidyl-1D-myo-inositol 4-phosphate (1-18:1, 2-16:1) [cell envelope] ⇌ 1-phosphatidyl-1D-myo-inositol 4-phosphate (1-18:1, 2-16:1) [cytoplasm]

764. 1-phosphatidyl-1D-myo-inositol 4-phosphate (1-16:0, 2-18:1) transport, cell envelope-cytoplasm (r_3628)
   1-phosphatidyl-1D-myo-inositol 4-phosphate (1-16:0, 2-18:1) [cell envelope] ⇌ 1-phosphatidyl-1D-myo-inositol 4-phosphate (1-16:0, 2-18:1) [cytoplasm]

765. 1-phosphatidyl-1D-myo-inositol 4-phosphate (1-16:1, 2-18:1) transport, cell envelope-cytoplasm (r_3629)
   1-phosphatidyl-1D-myo-inositol 4-phosphate (1-16:1, 2-18:1) [cell envelope] ⇌ 1-phosphatidyl-1D-myo-inositol 4-phosphate (1-16:1, 2-18:1) [cytoplasm]

766. 1-phosphatidyl-1D-myo-inositol 4-phosphate (1-18:0, 2-18:1) transport, cell envelope-cytoplasm (r_3630)
   1-phosphatidyl-1D-myo-inositol 4-phosphate (1-18:0, 2-18:1) [cell envelope] ⇌ 1-phosphatidyl-1D-myo-inositol 4-phosphate (1-18:0, 2-18:1) [cytoplasm]

767. 1-phosphatidyl-1D-myo-inositol 4-phosphate (1-18:1, 2-18:1) transport, cell envelope-cytoplasm (r_3631)
   1-phosphatidyl-1D-myo-inositol 4-phosphate (1-18:1, 2-18:1) [cell envelope] ⇌ 1-phosphatidyl-1D-myo-inositol 4-phosphate (1-18:1, 2-18:1) [cytoplasm]

768. diglyceride (1-16:0, 2-16:1) transport, nucleus-cytoplasm (r_3640)
   diglyceride (1-16:0, 2-16:1) [nucleus] ⇌ diglyceride (1-16:0, 2-16:1) [cytoplasm]

769. diglyceride (1-16:0, 2-16:1) transport, cytoplasm-ER membrane (r_3554)
   diglyceride (1-16:0, 2-16:1) [cytoplasm] ⇌ diglyceride (1-16:0, 2-16:1) [endoplasmic reticulum membrane]

770. diglyceride (1-16:0, 2-16:1) transport, cytoplasm-lipid particle (r_3588)
   diglyceride (1-16:0, 2-16:1) [cytoplasm] ⇌ diglyceride (1-16:0, 2-16:1) [lipid particle]

771. diglyceride (1-16:0, 2-16:1) transport, mitochondrial membrane-cytoplasm (r_3672)
   diglyceride (1-16:0, 2-16:1) [mitochondrial membrane] ⇌ diglyceride (1-16:0, 2-16:1) [cytoplasm]

772. diglyceride (1-16:1, 2-16:1) transport, nucleus-cytoplasm (r_3641)
   diglyceride (1-16:1, 2-16:1) [nucleus] ⇌ diglyceride (1-16:1, 2-16:1) [cytoplasm]

773. diglyceride (1-16:1, 2-16:1) transport, cytoplasm-ER membrane (r_3555)
   diglyceride (1-16:1, 2-16:1) [cytoplasm] ⇌ diglyceride (1-16:1, 2-16:1) [endoplasmic reticulum membrane]

774. diglyceride (1-16:1, 2-16:1) transport, cytoplasm-lipid particle (r_3589)
   diglyceride (1-16:1, 2-16:1) [cytoplasm] ⇌ diglyceride (1-16:1, 2-16:1) [lipid particle]

775. diglyceride (1-16:1, 2-16:1) transport, mitochondrial membrane-cytoplasm (r_3673)
   diglyceride (1-16:1, 2-16:1) [mitochondrial membrane] ⇌ diglyceride (1-16:1, 2-16:1) [cytoplasm]

776. diglyceride (1-18:0, 2-16:1) transport, nucleus-cytoplasm (r_3642)
   diglyceride (1-18:0, 2-16:1) [nucleus] ⇌ diglyceride (1-18:0, 2-16:1) [cytoplasm]

777. diglyceride (1-18:0, 2-16:1) transport, cytoplasm-ER membrane (r_3556)
   diglyceride (1-18:0, 2-16:1) [cytoplasm] ⇌ diglyceride (1-18:0, 2-16:1) [endoplasmic reticulum membrane]

778. diglyceride (1-18:0, 2-16:1) transport, cytoplasm-lipid particle (r_3590)
   diglyceride (1-18:0, 2-16:1) [cytoplasm] ⇌ diglyceride (1-18:0, 2-16:1) [lipid particle]

779. diglyceride (1-18:0, 2-16:1) transport, mitochondrial membrane-cytoplasm (r_3674)
   diglyceride (1-18:0, 2-16:1) [mitochondrial membrane] ⇌ diglyceride (1-18:0, 2-16:1) [cytoplasm]

780. diglyceride (1-18:1, 2-16:1) transport, nucleus-cytoplasm (r_3643)
   diglyceride (1-18:1, 2-16:1) [nucleus] ⇌ diglyceride (1-18:1, 2-16:1) [cytoplasm]

781. diglyceride (1-18:1, 2-16:1) transport, cytoplasm-ER membrane (r_3557)
   diglyceride (1-18:1, 2-16:1) [cytoplasm] ⇌ diglyceride (1-18:1, 2-16:1) [endoplasmic reticulum membrane]

782. diglyceride (1-18:1, 2-16:1) transport, cytoplasm-lipid particle (r_3591)
   diglyceride (1-18:1, 2-16:1) [cytoplasm] ⇌ diglyceride (1-18:1, 2-16:1) [lipid particle]

783. diglyceride (1-18:1, 2-16:1) transport, mitochondrial membrane-cytoplasm (r_3675)
   diglyceride (1-18:1, 2-16:1) [mitochondrial membrane] ⇌ diglyceride (1-18:1, 2-16:1) [cytoplasm]

784. diglyceride (1-16:0, 2-18:1) transport, nucleus-cytoplasm (r_3644)
   diglyceride (1-16:0, 2-18:1) [nucleus] ⇌ diglyceride (1-16:0, 2-18:1) [cytoplasm]

785. diglyceride (1-16:0, 2-18:1) transport, cytoplasm-ER membrane (r_3558)
   diglyceride (1-16:0, 2-18:1) [cytoplasm] ⇌ diglyceride (1-16:0, 2-18:1) [endoplasmic reticulum membrane]

786. diglyceride (1-16:0, 2-18:1) transport, cytoplasm-lipid particle (r_3592)
   diglyceride (1-16:0, 2-18:1) [cytoplasm] ⇌ diglyceride (1-16:0, 2-18:1) [lipid particle]

787. diglyceride (1-16:0, 2-18:1) transport, mitochondrial membrane-cytoplasm (r_3676)
   diglyceride (1-16:0, 2-18:1) [mitochondrial membrane] ⇌ diglyceride (1-16:0, 2-18:1) [cytoplasm]

788. diglyceride (1-16:1, 2-18:1) transport, nucleus-cytoplasm (r_3645)
   diglyceride (1-16:1, 2-18:1) [nucleus] ⇌ diglyceride (1-16:1, 2-18:1) [cytoplasm]

789. diglyceride (1-16:1, 2-18:1) transport, cytoplasm-ER membrane (r_3559)
   diglyceride (1-16:1, 2-18:1) [cytoplasm] ⇌ diglyceride (1-16:1, 2-18:1) [endoplasmic reticulum membrane]

790. diglyceride (1-16:1, 2-18:1) transport, cytoplasm-lipid particle (r_3593)
   diglyceride (1-16:1, 2-18:1) [cytoplasm] ⇌ diglyceride (1-16:1, 2-18:1) [lipid particle]

791. diglyceride (1-16:1, 2-18:1) transport, mitochondrial membrane-cytoplasm (r_3677)
   diglyceride (1-16:1, 2-18:1) [mitochondrial membrane] ⇌ diglyceride (1-16:1, 2-18:1) [cytoplasm]

792. diglyceride (1-18:0, 2-18:1) transport, nucleus-cytoplasm (r_3646)
   diglyceride (1-18:0, 2-18:1) [nucleus] ⇌ diglyceride (1-18:0, 2-18:1) [cytoplasm]

793. diglyceride (1-18:0, 2-18:1) transport, cytoplasm-ER membrane (r_3560)
   diglyceride (1-18:0, 2-18:1) [cytoplasm] ⇌ diglyceride (1-18:0, 2-18:1) [endoplasmic reticulum membrane]

794. diglyceride (1-18:0, 2-18:1) transport, cytoplasm-lipid particle (r_3594)
   diglyceride (1-18:0, 2-18:1) [cytoplasm] ⇌ diglyceride (1-18:0, 2-18:1) [lipid particle]

795. diglyceride (1-18:1, 2-18:1) transport, nucleus-cytoplasm (r_3647)
   diglyceride (1-18:1, 2-18:1) [nucleus] ⇌ diglyceride (1-18:1, 2-18:1) [cytoplasm]

796. diglyceride (1-18:1, 2-18:1) transport, cytoplasm-ER membrane (r_3561)
   diglyceride (1-18:1, 2-18:1) [cytoplasm] ⇌ diglyceride (1-18:1, 2-18:1) [endoplasmic reticulum membrane]

797. diglyceride (1-18:1, 2-18:1) transport, cytoplasm-lipid particle (r_3595)
   diglyceride (1-18:1, 2-18:1) [cytoplasm] ⇌ diglyceride (1-18:1, 2-18:1) [lipid particle]

798. H2O transport, cytoplasm-vacuolar membrane (r_3648)
   H2O [cytoplasm] ⇌ H2O [vacuolar membrane]

799. phosphate transport, cytoplasm-vacuolar membrane (r_3649)
   phosphate [cytoplasm] ⇌ phosphate [vacuolar membrane]

800. H+ transport, cytoplasm-vacuolar membrane (r_3650)
   H+ [cytoplasm] ⇌ H+ [vacuolar membrane]

801. ATP transport, cytoplasm-vacuolar membrane (r_3651)
   ATP [cytoplasm] ⇌ ATP [vacuolar membrane]

802. ADP transport, cytoplasm-vacuolar membrane (r_3652)
   ADP [cytoplasm] ⇌ ADP [vacuolar membrane]

803. carbon dioxide transport, cytoplasm-vacuolar membrane (r_3653)
   CO2 [cytoplasm] ⇌ CO2 [vacuolar membrane]

804. 1-phosphatidyl-1D-myo-inositol 3,5-bisphosphate (1-16:0, 2-16:1) transport, vacuolar membrane-cytoplasm (r_3654)
   1-phosphatidyl-1D-myo-inositol 3,5-bisphosphate (1-16:0, 2-16:1) [vacuolar membrane] ⇌ 1-phosphatidyl-1D-myo-inositol 3,5-bisphosphate (1-16:0, 2-16:1) [cytoplasm]

805. 1-phosphatidyl-1D-myo-inositol 3,5-bisphosphate (1-16:1, 2-16:1) transport, vacuolar membrane-cytoplasm (r_3655)
   1-phosphatidyl-1D-myo-inositol 3,5-bisphosphate (1-16:1, 2-16:1) [vacuolar membrane] ⇌ 1-phosphatidyl-1D-myo-inositol 3,5-bisphosphate (1-16:1, 2-16:1) [cytoplasm]

806. 1-phosphatidyl-1D-myo-inositol 3,5-bisphosphate (1-18:0, 2-16:1) transport, vacuolar membrane-cytoplasm (r_3656)
   1-phosphatidyl-1D-myo-inositol 3,5-bisphosphate (1-18:0, 2-16:1) [vacuolar membrane] ⇌ 1-phosphatidyl-1D-myo-inositol 3,5-bisphosphate (1-18:0, 2-16:1) [cytoplasm]

807. 1-phosphatidyl-1D-myo-inositol 3,5-bisphosphate (1-18:1, 2-16:1) transport, vacuolar membrane-cytoplasm (r_3657)
   1-phosphatidyl-1D-myo-inositol 3,5-bisphosphate (1-18:1, 2-16:1) [vacuolar membrane] ⇌ 1-phosphatidyl-1D-myo-inositol 3,5-bisphosphate (1-18:1, 2-16:1) [cytoplasm]

808. 1-phosphatidyl-1D-myo-inositol 3,5-bisphosphate (1-16:0, 2-18:1) transport, vacuolar membrane-cytoplasm (r_3658)
   1-phosphatidyl-1D-myo-inositol 3,5-bisphosphate (1-16:0, 2-18:1) [vacuolar membrane] ⇌ 1-phosphatidyl-1D-myo-inositol 3,5-bisphosphate (1-16:0, 2-18:1) [cytoplasm]

809. 1-phosphatidyl-1D-myo-inositol 3,5-bisphosphate (1-16:1, 2-18:1) transport, vacuolar membrane-cytoplasm (r_3659)
   1-phosphatidyl-1D-myo-inositol 3,5-bisphosphate (1-16:1, 2-18:1) [vacuolar membrane] ⇌ 1-phosphatidyl-1D-myo-inositol 3,5-bisphosphate (1-16:1, 2-18:1) [cytoplasm]

810. 1-phosphatidyl-1D-myo-inositol 3,5-bisphosphate (1-18:0, 2-18:1) transport, vacuolar membrane-cytoplasm (r_3660)
   1-phosphatidyl-1D-myo-inositol 3,5-bisphosphate (1-18:0, 2-18:1) [vacuolar membrane] ⇌ 1-phosphatidyl-1D-myo-inositol 3,5-bisphosphate (1-18:0, 2-18:1) [cytoplasm]

811. 1-phosphatidyl-1D-myo-inositol 3,5-bisphosphate (1-18:1, 2-18:1) transport, vacuolar membrane-cytoplasm (r_3661)
   1-phosphatidyl-1D-myo-inositol 3,5-bisphosphate (1-18:1, 2-18:1) [vacuolar membrane] ⇌ 1-phosphatidyl-1D-myo-inositol 3,5-bisphosphate (1-18:1, 2-18:1) [cytoplasm]

812. H2O transport, cytoplasm-Golgi membrane (r_3662)
   H2O [cytoplasm] ⇌ H2O [Golgi membrane]

813. phosphate transport, cytoplasm-Golgi membrane (r_3663)
   phosphate [cytoplasm] ⇌ phosphate [Golgi membrane]

814. H+ transport, cytoplasm-Golgi membrane (r_3664)
   H+ [cytoplasm] ⇌ H+ [Golgi membrane]

815. carbon dioxide transport, cytoplasm-Golgi membrane (r_3665)
   CO2 [cytoplasm] ⇌ CO2 [Golgi membrane]

816. ATP transport, cytoplasm-Golgi membrane (r_3666)
   ATP [cytoplasm] ⇌ ATP [Golgi membrane]

817. ADP transport, cytoplasm-Golgi membrane (r_3667)
   ADP [cytoplasm] ⇌ ADP [Golgi membrane]

818. H2O transport, cytoplasm-mitochondrial membrane (r_3668)
   H2O [cytoplasm] ⇌ H2O [mitochondrial membrane]

819. carbon dioxide transport, cytoplasm-mitochondrial membrane (r_3669)
   CO2 [cytoplasm] ⇌ CO2 [mitochondrial membrane]

820. palmitoleoyl-CoA transport, cytoplasm-mitochondrial membrane (r_3670)
   palmitoleoyl-CoA [cytoplasm] ⇌ palmitoleoyl-CoA [mitochondrial membrane]

821. oleoyl-CoA transport, cytoplasm-mitochondrial membrane (r_3671)
   oleoyl-CoA [cytoplasm] ⇌ oleoyl-CoA [mitochondrial membrane]

822. coenzyme A transport, mitochondrial membrane-cytoplasm (r_3680)
   CoA [mitochondrial membrane] ⇌ CoA [cytoplasm]

823. TAG (1-16:0, 2-16:1, 3-16:0) transport, ER membrane-lipid particle (r_3685)
   triglyceride (1-16:0, 2-16:1, 3-16:0) [endoplasmic reticulum membrane] ⇌ triglyceride (1-16:0, 2-16:1, 3-16:0) [lipid particle]

824. TAG (1-16:0, 2-16:1, 3-16:1) transport, ER membrane-lipid particle (r_3686)
   triglyceride (1-16:0, 2-16:1, 3-16:1) [endoplasmic reticulum membrane] ⇌ triglyceride (1-16:0, 2-16:1, 3-16:1) [lipid particle]

825. TAG (1-16:0, 2-16:1, 3-18:0) transport, ER membrane-lipid particle (r_3687)
   triglyceride (1-16:0, 2-16:1, 3-18:0) [endoplasmic reticulum membrane] ⇌ triglyceride (1-16:0, 2-16:1, 3-18:0) [lipid particle]

826. TAG (1-16:0, 2-16:1, 3-18:1) transport, ER membrane-lipid particle (r_3688)
   triglyceride (1-16:0, 2-16:1, 3-18:1) [endoplasmic reticulum membrane] ⇌ triglyceride (1-16:0, 2-16:1, 3-18:1) [lipid particle]

827. TAG (1-16:1, 2-16:1, 3-16:0) transport, ER membrane-lipid particle (r_3689)
   triglyceride (1-16:1, 2-16:1, 3-16:0) [endoplasmic reticulum membrane] ⇌ triglyceride (1-16:1, 2-16:1, 3-16:0) [lipid particle]

828. TAG (1-16:1, 2-16:1, 3-16:1) transport, ER membrane-lipid particle (r_3690)
   triglyceride (1-16:1, 2-16:1, 3-16:1) [endoplasmic reticulum membrane] ⇌ triglyceride (1-16:1, 2-16:1, 3-16:1) [lipid particle]

829. TAG (1-16:1, 2-16:1, 3-18:0) transport, ER membrane-lipid particle (r_3691)
   triglyceride (1-16:1, 2-16:1, 3-18:0) [endoplasmic reticulum membrane] ⇌ triglyceride (1-16:1, 2-16:1, 3-18:0) [lipid particle]

830. TAG (1-16:1, 2-16:1, 3-18:1) transport, ER membrane-lipid particle (r_3692)
   triglyceride (1-16:1, 2-16:1, 3-18:1) [endoplasmic reticulum membrane] ⇌ triglyceride (1-16:1, 2-16:1, 3-18:1) [lipid particle]

831. TAG (1-18:0, 2-16:1, 3-16:0) transport, ER membrane-lipid particle (r_3693)
   triglyceride (1-18:0, 2-16:1, 3-16:0) [endoplasmic reticulum membrane] ⇌ triglyceride (1-18:0, 2-16:1, 3-16:0) [lipid particle]

832. TAG (1-18:0, 2-16:1, 3-16:1) transport, ER membrane-lipid particle (r_3694)
   triglyceride (1-18:0, 2-16:1, 3-16:1) [endoplasmic reticulum membrane] ⇌ triglyceride (1-18:0, 2-16:1, 3-16:1) [lipid particle]

833. TAG (1-18:0, 2-16:1, 3-18:0) transport, ER membrane-lipid particle (r_3695)
   triglyceride (1-18:0, 2-16:1, 3-18:0) [endoplasmic reticulum membrane] ⇌ triglyceride (1-18:0, 2-16:1, 3-18:0) [lipid particle]

834. TAG (1-18:0, 2-16:1, 3-18:1) transport, ER membrane-lipid particle (r_3696)
   triglyceride (1-18:0, 2-16:1, 3-18:1) [endoplasmic reticulum membrane] ⇌ triglyceride (1-18:0, 2-16:1, 3-18:1) [lipid particle]

835. TAG (1-18:1, 2-16:1, 3-16:0) transport, ER membrane-lipid particle (r_3697)
   triglyceride (1-18:1, 2-16:1, 3-16:0) [endoplasmic reticulum membrane] ⇌ triglyceride (1-18:1, 2-16:1, 3-16:0) [lipid particle]

836. TAG (1-18:1, 2-16:1, 3-16:1) transport, ER membrane-lipid particle (r_3698)
   triglyceride (1-18:1, 2-16:1, 3-16:1) [endoplasmic reticulum membrane] ⇌ triglyceride (1-18:1, 2-16:1, 3-16:1) [lipid particle]

837. TAG (1-18:1, 2-16:1, 3-18:0) transport, ER membrane-lipid particle (r_3699)
   triglyceride (1-18:1, 2-16:1, 3-18:0) [endoplasmic reticulum membrane] ⇌ triglyceride (1-18:1, 2-16:1, 3-18:0) [lipid particle]

838. TAG (1-18:1, 2-16:1, 3-18:1) transport, ER membrane-lipid particle (r_3700)
   triglyceride (1-18:1, 2-16:1, 3-18:1) [endoplasmic reticulum membrane] ⇌ triglyceride (1-18:1, 2-16:1, 3-18:1) [lipid particle]

839. TAG (1-16:0, 2-18:1, 3-16:0) transport, ER membrane-lipid particle (r_3701)
   triglyceride (1-16:0, 2-18:1, 3-16:0) [endoplasmic reticulum membrane] ⇌ triglyceride (1-16:0, 2-18:1, 3-16:0) [lipid particle]

840. TAG (1-16:0, 2-18:1, 3-16:1) transport, ER membrane-lipid particle (r_3702)
   triglyceride (1-16:0, 2-18:1, 3-16:1) [endoplasmic reticulum membrane] ⇌ triglyceride (1-16:0, 2-18:1, 3-16:1) [lipid particle]

841. TAG (1-16:0, 2-18:1, 3-18:0) transport, ER membrane-lipid particle (r_3703)
   triglyceride (1-16:0, 2-18:1, 3-18:0) [endoplasmic reticulum membrane] ⇌ triglyceride (1-16:0, 2-18:1, 3-18:0) [lipid particle]

842. TAG (1-16:0, 2-18:1, 3-18:1) transport, ER membrane-lipid particle (r_3704)
   triglyceride (1-16:0, 2-18:1, 3-18:1) [endoplasmic reticulum membrane] ⇌ triglyceride (1-16:0, 2-18:1, 3-18:1) [lipid particle]

843. TAG (1-16:1, 2-18:1, 3-16:0) transport, ER membrane-lipid particle (r_3705)
   triglyceride (1-16:1, 2-18:1, 3-16:0) [endoplasmic reticulum membrane] ⇌ triglyceride (1-16:1, 2-18:1, 3-16:0) [lipid particle]

844. TAG (1-16:1, 2-18:1, 3-16:1) transport, ER membrane-lipid particle (r_3706)
   triglyceride (1-16:1, 2-18:1, 3-16:1) [endoplasmic reticulum membrane] ⇌ triglyceride (1-16:1, 2-18:1, 3-16:1) [lipid particle]

845. TAG (1-16:1, 2-18:1, 3-18:0) transport, ER membrane-lipid particle (r_3707)
   triglyceride (1-16:1, 2-18:1, 3-18:0) [endoplasmic reticulum membrane] ⇌ triglyceride (1-16:1, 2-18:1, 3-18:0) [lipid particle]

846. TAG (1-16:1, 2-18:1, 3-18:1) transport, ER membrane-lipid particle (r_3708)
   triglyceride (1-16:1, 2-18:1, 3-18:1) [endoplasmic reticulum membrane] ⇌ triglyceride (1-16:1, 2-18:1, 3-18:1) [lipid particle]

847. TAG (1-18:0, 2-18:1, 3-16:0) transport, ER membrane-lipid particle (r_3709)
   triglyceride (1-18:0, 2-18:1, 3-16:0) [endoplasmic reticulum membrane] ⇌ triglyceride (1-18:0, 2-18:1, 3-16:0) [lipid particle]

848. TAG (1-18:0, 2-18:1, 3-16:1) transport, ER membrane-lipid particle (r_3710)
   triglyceride (1-18:0, 2-18:1, 3-16:1) [endoplasmic reticulum membrane] ⇌ triglyceride (1-18:0, 2-18:1, 3-16:1) [lipid particle]

849. TAG (1-18:0, 2-18:1, 3-18:0) transport, ER membrane-lipid particle (r_3711)
   triglyceride (1-18:0, 2-18:1, 3-18:0) [endoplasmic reticulum membrane] ⇌ triglyceride (1-18:0, 2-18:1, 3-18:0) [lipid particle]

850. TAG (1-18:0, 2-18:1, 3-18:1) transport, ER membrane-lipid particle (r_3712)
   triglyceride (1-18:0, 2-18:1, 3-18:1) [endoplasmic reticulum membrane] ⇌ triglyceride (1-18:0, 2-18:1, 3-18:1) [lipid particle]

851. TAG (1-18:1, 2-18:1, 3-16:0) transport, ER membrane-lipid particle (r_3713)
   triglyceride (1-18:1, 2-18:1, 3-16:0) [endoplasmic reticulum membrane] ⇌ triglyceride (1-18:1, 2-18:1, 3-16:0) [lipid particle]

852. TAG (1-18:1, 2-18:1, 3-16:1) transport, ER membrane-lipid particle (r_3714)
   triglyceride (1-18:1, 2-18:1, 3-16:1) [endoplasmic reticulum membrane] ⇌ triglyceride (1-18:1, 2-18:1, 3-16:1) [lipid particle]

853. TAG (1-18:1, 2-18:1, 3-18:0) transport, ER membrane-lipid particle (r_3715)
   triglyceride (1-18:1, 2-18:1, 3-18:0) [endoplasmic reticulum membrane] ⇌ triglyceride (1-18:1, 2-18:1, 3-18:0) [lipid particle]

854. TAG (1-18:1, 2-18:1, 3-18:1) transport, ER membrane-lipid particle (r_3716)
   triglyceride (1-18:1, 2-18:1, 3-18:1) [endoplasmic reticulum membrane] ⇌ triglyceride (1-18:1, 2-18:1, 3-18:1) [lipid particle]

855. ergosteryl palmitoleate transport, ER membrane-lipid particle (r_3721)
   ergosteryl palmitoleate [endoplasmic reticulum membrane] ⇌ ergosteryl palmitoleate [lipid particle]

856. ergosteryl oleate transport, ER membrane-lipid particle (r_3722)
   ergosteryl oleate [endoplasmic reticulum membrane] ⇌ ergosteryl oleate [lipid particle]

857. episteryl palmitoleate transport, ER membrane-lipid particle (r_3723)
   episteryl palmitoleate [endoplasmic reticulum membrane] ⇌ episteryl palmitoleate [lipid particle]

858. episteryl oleate transport, ER membrane-lipid particle (r_3724)
   episteryl oleate [endoplasmic reticulum membrane] ⇌ episteryl oleate [lipid particle]

859. fecosteryl palmitoleate transport, ER membrane-lipid particle (r_3725)
   fecosteryl palmitoleate [endoplasmic reticulum membrane] ⇌ fecosteryl palmitoleate [lipid particle]

860. fecosteryl oleate transport, ER membrane-lipid particle (r_3726)
   fecosteryl oleate [endoplasmic reticulum membrane] ⇌ fecosteryl oleate [lipid particle]

861. lanosteryl palmitoleate transport, ER membrane-lipid particle (r_3727)
   lanosteryl palmitoleate [endoplasmic reticulum membrane] ⇌ lanosteryl palmitoleate [lipid particle]

862. lanosteryl oleate transport, ER membrane-lipid particle (r_3728)
   lanosteryl oleate [endoplasmic reticulum membrane] ⇌ lanosteryl oleate [lipid particle]

863. zymosteryl palmitoleate transport, ER membrane-lipid particle (r_3729)
   zymosteryl palmitoleate [endoplasmic reticulum membrane] ⇌ zymosteryl palmitoleate [lipid particle]

864. zymosteryl oleate transport, ER membrane-lipid particle (r_3730)
   zymosteryl oleate [endoplasmic reticulum membrane] ⇌ zymosteryl oleate [lipid particle]

865. phosphatidylcholine (1-16:0, 2-16:1) transport, ER membrane-lipid particle (r_3731)
   phosphatidylcholine (1-16:0, 2-16:1) [endoplasmic reticulum membrane] ⇌ phosphatidylcholine (1-16:0, 2-16:1) [lipid particle]

866. phosphatidylcholine (1-16:1, 2-16:1) transport, ER membrane-lipid particle (r_3732)
   phosphatidylcholine (1-16:1, 2-16:1) [endoplasmic reticulum membrane] ⇌ phosphatidylcholine (1-16:1, 2-16:1) [lipid particle]

867. phosphatidylcholine (1-18:0, 2-16:1) transport, ER membrane-lipid particle (r_3733)
   phosphatidylcholine (1-18:0, 2-16:1) [endoplasmic reticulum membrane] ⇌ phosphatidylcholine (1-18:0, 2-16:1) [lipid particle]

868. phosphatidylcholine (1-18:1, 2-16:1) transport, ER membrane-lipid particle (r_3734)
   phosphatidylcholine (1-18:1, 2-16:1) [endoplasmic reticulum membrane] ⇌ phosphatidylcholine (1-18:1, 2-16:1) [lipid particle]

869. phosphatidylcholine (1-16:0, 2-18:1) transport, ER membrane-lipid particle (r_3735)
   phosphatidylcholine (1-16:0, 2-18:1) [endoplasmic reticulum membrane] ⇌ phosphatidylcholine (1-16:0, 2-18:1) [lipid particle]

870. phosphatidylcholine (1-16:1, 2-18:1) transport, ER membrane-lipid particle (r_3736)
   phosphatidylcholine (1-16:1, 2-18:1) [endoplasmic reticulum membrane] ⇌ phosphatidylcholine (1-16:1, 2-18:1) [lipid particle]

871. phosphatidylcholine (1-18:0, 2-18:1) transport, ER membrane-lipid particle (r_3737)
   phosphatidylcholine (1-18:0, 2-18:1) [endoplasmic reticulum membrane] ⇌ phosphatidylcholine (1-18:0, 2-18:1) [lipid particle]

872. phosphatidylcholine (1-18:1, 2-18:1) transport, ER membrane-lipid particle (r_3738)
   phosphatidylcholine (1-18:1, 2-18:1) [endoplasmic reticulum membrane] ⇌ phosphatidylcholine (1-18:1, 2-18:1) [lipid particle]

873. 1-acylglycerophosphocholine (16:0) transport, ER membrane-lipid particle (r_3747)
   1-acylglycerophosphocholine (16:0) [endoplasmic reticulum membrane] ⇌ 1-acylglycerophosphocholine (16:0) [lipid particle]

874. 1-acylglycerophosphocholine (16:1) transport, ER membrane-lipid particle (r_3748)
   1-acylglycerophosphocholine (16:1) [endoplasmic reticulum membrane] ⇌ 1-acylglycerophosphocholine (16:1) [lipid particle]

875. 1-acylglycerophosphocholine (18:0) transport, ER membrane-lipid particle (r_3749)
   1-acylglycerophosphocholine (18:0) [endoplasmic reticulum membrane] ⇌ 1-acylglycerophosphocholine (18:0) [lipid particle]

876. 1-acylglycerophosphocholine (18:1) transport, ER membrane-lipid particle (r_3750)
   1-acylglycerophosphocholine (18:1) [endoplasmic reticulum membrane] ⇌ 1-acylglycerophosphocholine (18:1) [lipid particle]

877. 1-acylglycerophosphoethanolamine (16:0) transport, ER membrane-lipid particle (r_3751)
   1-acylglycerophosphoethanolamine (16:0) [endoplasmic reticulum membrane] ⇌ 1-acylglycerophosphoethanolamine (16:0) [lipid particle]

878. 1-acylglycerophosphoethanolamine (16:1) transport, ER membrane-lipid particle (r_3752)
   1-acylglycerophosphoethanolamine (16:1) [endoplasmic reticulum membrane] ⇌ 1-acylglycerophosphoethanolamine (16:1) [lipid particle]

879. 1-acylglycerophosphoethanolamine (18:0) transport, ER membrane-lipid particle (r_3753)
   1-acylglycerophosphoethanolamine (18:0) [endoplasmic reticulum membrane] ⇌ 1-acylglycerophosphoethanolamine (18:0) [lipid particle]

880. 1-acylglycerophosphoethanolamine (18:1) transport, ER membrane-lipid particle (r_3754)
   1-acylglycerophosphoethanolamine (18:1) [endoplasmic reticulum membrane] ⇌ 1-acylglycerophosphoethanolamine (18:1) [lipid particle]

881. phosphatidate (1-16:0, 2-18:1) transport, lipid particle-ER membrane (r_3755)
   phosphatidate (1-16:0, 2-18:1) [lipid particle] ⇌ phosphatidate (1-16:0, 2-18:1) [endoplasmic reticulum membrane]

882. phosphatidate (1-16:0, 2-18:1) transport, ER membrane-mitochondrial membrane (r_3763)
   phosphatidate (1-16:0, 2-18:1) [endoplasmic reticulum membrane] ⇌ phosphatidate (1-16:0, 2-18:1) [mitochondrial membrane]

883. phosphatidate (1-16:0, 2-18:1) transport, ER membrane-Golgi membrane (r_3801)
   phosphatidate (1-16:0, 2-18:1) [endoplasmic reticulum membrane] ⇌ phosphatidate (1-16:0, 2-18:1) [Golgi membrane]

884. phosphatidate (1-16:0, 2-18:1) transport, ER membrane-vacuolar membrane (r_3833)
   phosphatidate (1-16:0, 2-18:1) [endoplasmic reticulum membrane] ⇌ phosphatidate (1-16:0, 2-18:1) [vacuolar membrane]

885. phosphatidate (1-16:0, 2-18:1) transport, cell envelope-ER membrane (r_3907)
   phosphatidate (1-16:0, 2-18:1) [cell envelope] ⇌ phosphatidate (1-16:0, 2-18:1) [endoplasmic reticulum membrane]

886. phosphatidate (1-16:1, 2-18:1) transport, lipid particle-ER membrane (r_3756)
   phosphatidate (1-16:1, 2-18:1) [lipid particle] ⇌ phosphatidate (1-16:1, 2-18:1) [endoplasmic reticulum membrane]

887. phosphatidate (1-16:1, 2-18:1) transport, ER membrane-mitochondrial membrane (r_3764)
   phosphatidate (1-16:1, 2-18:1) [endoplasmic reticulum membrane] ⇌ phosphatidate (1-16:1, 2-18:1) [mitochondrial membrane]

888. phosphatidate (1-16:1, 2-18:1) transport, ER membrane-Golgi membrane (r_3802)
   phosphatidate (1-16:1, 2-18:1) [endoplasmic reticulum membrane] ⇌ phosphatidate (1-16:1, 2-18:1) [Golgi membrane]

889. phosphatidate (1-16:1, 2-18:1) transport, ER membrane-vacuolar membrane (r_3834)
   phosphatidate (1-16:1, 2-18:1) [endoplasmic reticulum membrane] ⇌ phosphatidate (1-16:1, 2-18:1) [vacuolar membrane]

890. phosphatidate (1-16:1, 2-18:1) transport, cell envelope-ER membrane (r_3908)
   phosphatidate (1-16:1, 2-18:1) [cell envelope] ⇌ phosphatidate (1-16:1, 2-18:1) [endoplasmic reticulum membrane]

891. phosphatidate (1-18:0, 2-18:1) transport, lipid particle-ER membrane (r_3757)
   phosphatidate (1-18:0, 2-18:1) [lipid particle] ⇌ phosphatidate (1-18:0, 2-18:1) [endoplasmic reticulum membrane]

892. phosphatidate (1-18:0, 2-18:1) transport, ER membrane-Golgi membrane (r_3803)
   phosphatidate (1-18:0, 2-18:1) [endoplasmic reticulum membrane] ⇌ phosphatidate (1-18:0, 2-18:1) [Golgi membrane]

893. phosphatidate (1-18:0, 2-18:1) transport, ER membrane-vacuolar membrane (r_3835)
   phosphatidate (1-18:0, 2-18:1) [endoplasmic reticulum membrane] ⇌ phosphatidate (1-18:0, 2-18:1) [vacuolar membrane]

894. phosphatidate (1-18:0, 2-18:1) transport, cell envelope-ER membrane (r_3909)
   phosphatidate (1-18:0, 2-18:1) [cell envelope] ⇌ phosphatidate (1-18:0, 2-18:1) [endoplasmic reticulum membrane]

895. phosphatidate (1-18:1, 2-18:1) transport, lipid particle-ER membrane (r_3758)
   phosphatidate (1-18:1, 2-18:1) [lipid particle] ⇌ phosphatidate (1-18:1, 2-18:1) [endoplasmic reticulum membrane]

896. phosphatidate (1-18:1, 2-18:1) transport, ER membrane-Golgi membrane (r_3804)
   phosphatidate (1-18:1, 2-18:1) [endoplasmic reticulum membrane] ⇌ phosphatidate (1-18:1, 2-18:1) [Golgi membrane]

897. phosphatidate (1-18:1, 2-18:1) transport, ER membrane-vacuolar membrane (r_3836)
   phosphatidate (1-18:1, 2-18:1) [endoplasmic reticulum membrane] ⇌ phosphatidate (1-18:1, 2-18:1) [vacuolar membrane]

898. phosphatidate (1-18:1, 2-18:1) transport, cell envelope-ER membrane (r_3910)
   phosphatidate (1-18:1, 2-18:1) [cell envelope] ⇌ phosphatidate (1-18:1, 2-18:1) [endoplasmic reticulum membrane]

899. phosphatidyl-L-serine (1-16:0, 2-16:1) transport, ER membrane-mitochondrial membrane (r_3765)
   phosphatidyl-L-serine (1-16:0, 2-16:1) [endoplasmic reticulum membrane] ⇌ phosphatidyl-L-serine (1-16:0, 2-16:1) [mitochondrial membrane]

900. phosphatidyl-L-serine (1-16:1, 2-16:1) transport, ER membrane-mitochondrial membrane (r_3766)
   phosphatidyl-L-serine (1-16:1, 2-16:1) [endoplasmic reticulum membrane] ⇌ phosphatidyl-L-serine (1-16:1, 2-16:1) [mitochondrial membrane]

901. phosphatidyl-L-serine (1-18:0, 2-16:1) transport, ER membrane-mitochondrial membrane (r_3767)
   phosphatidyl-L-serine (1-18:0, 2-16:1) [endoplasmic reticulum membrane] ⇌ phosphatidyl-L-serine (1-18:0, 2-16:1) [mitochondrial membrane]

902. phosphatidyl-L-serine (1-18:1, 2-16:1) transport, ER membrane-mitochondrial membrane (r_3768)
   phosphatidyl-L-serine (1-18:1, 2-16:1) [endoplasmic reticulum membrane] ⇌ phosphatidyl-L-serine (1-18:1, 2-16:1) [mitochondrial membrane]

903. phosphatidyl-L-serine (1-16:0, 2-18:1) transport, ER membrane-mitochondrial membrane (r_3769)
   phosphatidyl-L-serine (1-16:0, 2-18:1) [endoplasmic reticulum membrane] ⇌ phosphatidyl-L-serine (1-16:0, 2-18:1) [mitochondrial membrane]

904. phosphatidyl-L-serine (1-16:1, 2-18:1) transport, ER membrane-mitochondrial membrane (r_3770)
   phosphatidyl-L-serine (1-16:1, 2-18:1) [endoplasmic reticulum membrane] ⇌ phosphatidyl-L-serine (1-16:1, 2-18:1) [mitochondrial membrane]

905. phosphatidyl-L-serine (1-18:0, 2-18:1) transport, ER membrane-mitochondrial membrane (r_3771)
   phosphatidyl-L-serine (1-18:0, 2-18:1) [endoplasmic reticulum membrane] ⇌ phosphatidyl-L-serine (1-18:0, 2-18:1) [mitochondrial membrane]

906. phosphatidyl-L-serine (1-18:1, 2-18:1) transport, ER membrane-mitochondrial membrane (r_3772)
   phosphatidyl-L-serine (1-18:1, 2-18:1) [endoplasmic reticulum membrane] ⇌ phosphatidyl-L-serine (1-18:1, 2-18:1) [mitochondrial membrane]

907. phosphatidylethanolamine (1-16:0, 2-16:1) transport, mitochondrial membrane-ER membrane (r_3773)
   phosphatidylethanolamine (1-16:0, 2-16:1) [mitochondrial membrane] ⇌ phosphatidylethanolamine (1-16:0, 2-16:1) [endoplasmic reticulum membrane]

908. phosphatidylethanolamine (1-16:0, 2-16:1) transport, ER membrane-lipid particle (r_3739)
   phosphatidylethanolamine (1-16:0, 2-16:1) [endoplasmic reticulum membrane] ⇌ phosphatidylethanolamine (1-16:0, 2-16:1) [lipid particle]

909. phosphatidylethanolamine (1-16:0, 2-16:1) transport, Golgi membrane-ER membrane (r_3821)
   phosphatidylethanolamine (1-16:0, 2-16:1) [Golgi membrane] ⇌ phosphatidylethanolamine (1-16:0, 2-16:1) [endoplasmic reticulum membrane]

910. phosphatidylethanolamine (1-16:0, 2-16:1) transport, vacuolar membrane-ER membrane (r_3853)
   phosphatidylethanolamine (1-16:0, 2-16:1) [vacuolar membrane] ⇌ phosphatidylethanolamine (1-16:0, 2-16:1) [endoplasmic reticulum membrane]

911. phosphatidylethanolamine (1-16:0, 2-16:1) transport, ER membrane-cell envelope (r_3885)
   phosphatidylethanolamine (1-16:0, 2-16:1) [endoplasmic reticulum membrane] ⇌ phosphatidylethanolamine (1-16:0, 2-16:1) [cell envelope]

912. phosphatidylethanolamine (1-16:1, 2-16:1) transport, mitochondrial membrane-ER membrane (r_3774)
   phosphatidylethanolamine (1-16:1, 2-16:1) [mitochondrial membrane] ⇌ phosphatidylethanolamine (1-16:1, 2-16:1) [endoplasmic reticulum membrane]

913. phosphatidylethanolamine (1-16:1, 2-16:1) transport, ER membrane-lipid particle (r_3740)
   phosphatidylethanolamine (1-16:1, 2-16:1) [endoplasmic reticulum membrane] ⇌ phosphatidylethanolamine (1-16:1, 2-16:1) [lipid particle]

914. phosphatidylethanolamine (1-16:1, 2-16:1) transport, Golgi membrane-ER membrane (r_3822)
   phosphatidylethanolamine (1-16:1, 2-16:1) [Golgi membrane] ⇌ phosphatidylethanolamine (1-16:1, 2-16:1) [endoplasmic reticulum membrane]

915. phosphatidylethanolamine (1-16:1, 2-16:1) transport, vacuolar membrane-ER membrane (r_3854)
   phosphatidylethanolamine (1-16:1, 2-16:1) [vacuolar membrane] ⇌ phosphatidylethanolamine (1-16:1, 2-16:1) [endoplasmic reticulum membrane]

916. phosphatidylethanolamine (1-16:1, 2-16:1) transport, ER membrane-cell envelope (r_3886)
   phosphatidylethanolamine (1-16:1, 2-16:1) [endoplasmic reticulum membrane] ⇌ phosphatidylethanolamine (1-16:1, 2-16:1) [cell envelope]

917. phosphatidylethanolamine (1-18:0, 2-16:1) transport, mitochondrial membrane-ER membrane (r_3775)
   phosphatidylethanolamine (1-18:0, 2-16:1) [mitochondrial membrane] ⇌ phosphatidylethanolamine (1-18:0, 2-16:1) [endoplasmic reticulum membrane]

918. phosphatidylethanolamine (1-18:0, 2-16:1) transport, ER membrane-lipid particle (r_3741)
   phosphatidylethanolamine (1-18:0, 2-16:1) [endoplasmic reticulum membrane] ⇌ phosphatidylethanolamine (1-18:0, 2-16:1) [lipid particle]

919. phosphatidylethanolamine (1-18:0, 2-16:1) transport, Golgi membrane-ER membrane (r_3823)
   phosphatidylethanolamine (1-18:0, 2-16:1) [Golgi membrane] ⇌ phosphatidylethanolamine (1-18:0, 2-16:1) [endoplasmic reticulum membrane]

920. phosphatidylethanolamine (1-18:0, 2-16:1) transport, vacuolar membrane-ER membrane (r_3855)
   phosphatidylethanolamine (1-18:0, 2-16:1) [vacuolar membrane] ⇌ phosphatidylethanolamine (1-18:0, 2-16:1) [endoplasmic reticulum membrane]

921. phosphatidylethanolamine (1-18:0, 2-16:1) transport, ER membrane-cell envelope (r_3887)
   phosphatidylethanolamine (1-18:0, 2-16:1) [endoplasmic reticulum membrane] ⇌ phosphatidylethanolamine (1-18:0, 2-16:1) [cell envelope]

922. phosphatidylethanolamine (1-18:1, 2-16:1) transport, mitochondrial membrane-ER membrane (r_3776)
   phosphatidylethanolamine (1-18:1, 2-16:1) [mitochondrial membrane] ⇌ phosphatidylethanolamine (1-18:1, 2-16:1) [endoplasmic reticulum membrane]

923. phosphatidylethanolamine (1-18:1, 2-16:1) transport, ER membrane-lipid particle (r_3742)
   phosphatidylethanolamine (1-18:1, 2-16:1) [endoplasmic reticulum membrane] ⇌ phosphatidylethanolamine (1-18:1, 2-16:1) [lipid particle]

924. phosphatidylethanolamine (1-18:1, 2-16:1) transport, Golgi membrane-ER membrane (r_3824)
   phosphatidylethanolamine (1-18:1, 2-16:1) [Golgi membrane] ⇌ phosphatidylethanolamine (1-18:1, 2-16:1) [endoplasmic reticulum membrane]